Path2Models BMID000000142182: Retinol metabolism
Organism: Mesorhizobium australicum (strain LMG 24608 / HAMBI 3006 / WSM2073)
2 reactions and 2 genes.
The model assigns no subsystems; reactions are grouped by the KEGG pathway of their KEGG reaction, so a group may be only a fragment of its pathway. Arrows are two-way because the pipeline did not curate directions.

1. retinol:NAD+ oxidoreductase, EC 1.1.1.1, 1.1.1.105
   H(+) + NADH(2-) + retinal <=> all-trans-retinol + NAD(+)  (intracellular)
   Genes: MESAU_RS04720 [Mesau_00958] or MESAU_RS18725 [Mesau_03844]

2. retinol: NADP+ oxidoreductase, EC 1.1.1.-, 1.1.1.105, 1.1.1.300
   H(+) + retinal + NADPH <=> all-trans-retinol + NADP(+)  (intracellular)
   Genes: MESAU_RS04720 [Mesau_00958] or MESAU_RS18725 [Mesau_03844]

Genes: MESAU_RS04720, MESAU_RS18725